One subsystem of AGORA2 Staphylococcus aureus subsp aureus 06BA18369, a genome-scale metabolic model of Staphylococcus aureus subsp aureus 06BA18369, version 2.01: 8 reactions and 8 genes.

1. 4-hydroxy-tetrahydrodipicolinate synthase
   L-Aspartate 4-semialdehyde + Pyruvate <-> 4-hydroxy-tetrahydrodipicolinate + H2O + H+  (cytosol)
   Genes: 1216363.3.1402.peg

2. 4-hydroxy-tetrahydrodipicolinate reductase
   4-hydroxy-tetrahydrodipicolinate + H+ + NADH <-> H2O + NAD+ + 2,3,4,5-Tetrahydrodipicolinate  (cytosol)
   Genes: 1216363.3.1403.peg

3. L,L-diaminopimelate aminotransferase (irreversible)
   L-glutamate + H2O + H+ + 2,3,4,5-Tetrahydrodipicolinate -> LL-2,6-Diaminoheptanedioate + 2-Oxoglutarate  (cytosol)
   Genes: 1216363.3.1404.peg

4. diaminopimelate epimerase, EC 5.1.1.7
   LL-2,6-Diaminoheptanedioate <-> meso-2,6-Diaminoheptanedioate  (cytosol)
   Genes: B318_RS0107570

5. diaminopimelate decarboxylase, EC 4.1.1.20
   meso-2,6-Diaminoheptanedioate + H+ -> CO2 + L-lysine  (cytosol)
   Genes: 1216363.3.1681_21.peg

6. lysine decarboxylase, EC 4.1.1.18
   H+ + L-lysine -> 1,5-Diaminopentane + CO2  (cytosol)
   Genes: B318_RS0102745

7. Acetyl-L,L-diaminopimelate aminotransferase, EC 2.6.1.-
   2-Oxoglutarate + N6-Acetyl-LL-2,6-diaminoheptanedioate <-> N Acetyl L 2 amino 6 oxopimelate + L-glutamate  (cytosol)
   Genes: 1216363.3.1405.peg

8. N-acetyl-L,L-diaminopimelate deacetylase irreversible
   H2O + N6-Acetyl-LL-2,6-diaminoheptanedioate -> LL-2,6-Diaminoheptanedioate + Acetate  (cytosol)
   Genes: 1216363.3.1406_18.peg

Genes: 1216363.3.1404.peg, 1216363.3.1403.peg, 1216363.3.1402.peg, 1216363.3.1405.peg, 1216363.3.1406_18.peg, 1216363.3.1681_21.peg, B318_RS0107570, B318_RS0102745

Subsystem: Lysine metabolism